# Cardiolipin Biosynthesis CL(10:0/14:0/16:1(11Z)/24:0) (PW004105)

Organism: Saccharomyces cerevisiae S288C
Source: YMDB

## Proteins
Probable 1-acyl-sn-glycerol-3-phosphate acyltransferase (SLC1, YDL052C, P33333); Glycerol-3-phosphate O-acyltransferase 1 (GPT1, YBL011W, P32784); Glycerol-3-phosphate O-acyltransferase 2 (GPT2, YKR067W, P36148); Lysophospholipid acyltransferase (ALE1, YOR175C, Q08548); CDP-diacylglycerol--glycerol-3-phosphate 3-phosphatidyltransferase (PGS1, YCL004W, P25578); Phosphatidate cytidylyltransferase (CDS1, YBR029C, P38221); Cardiolipin synthase (CRD1, YDL142C, Q07560); Lipase 5 (TGL5, YOR081C, Q12043); Lipase 4 (TGL4, YKR089C, P36165); Phosphatidylglycerophosphatase GEP4, mitochondrial (GEP4, YHR100C, P38812); Taz1p (N1NWI7); Cld1p (N1P9W4); Mitochondrial distribution and morphology protein 35 (MDM35, YKL053C-A, O60200); Mitochondrial distribution and morphology protein 10 (MDM10, YAL010C, P18409); Maintenance of mitochondrial morphology protein 1 (MMM1, YLL006W, P41800); Mitochondrial distribution and morphology protein 34 (MDM34, YGL219C, P53083); Phosphatidate cytidylyltransferase, mitochondrial (TAM41, YGR046W, P53230); Protein UPS1, mitochondrial (UPS1, YLR193C, Q05776); Lysophosphatidic acid:oleoyl-CoA acyltransferase 1 (LOA1, YPR139C, Q06508); Mitochondrial distribution and morphology protein 12 (MDM12, YOL009C, Q92328)

## Metabolites
Coenzyme A; Glycerol 3-phosphate; Pyrophosphate; LPA(16:0/0:0); Cytidine triphosphate; Palmityl-CoA; Dihydroxyacetone phosphate; Cytidine monophosphate; NADPH; NADP; hexadec-2-enoyl-CoA; palmitoyl-CoA; hydron; water; phosphate; PA(16:0/16:1(9Z)); CL(10:0/14:0/16:1(11Z)/24:0); 1-MLCL(0:0/16:0/16:0/16:0); 2-MLCL(16:0/16:0/16:0/0:0); CDP-DG(10:0/14:0); CDP-DG(16:1(11Z)/24:0); PA(10:0/14:0); PGP(16:0/16:0); PG(16:0/16:0); Glycerone phosphate

## Reactions of these enzymes among the pathway's metabolites
1. PA(10:0/14:0) + Hydrogen Ion + Cytidine triphosphate => Pyrophosphate + CDP-DG(10:0/14:0); enzyme: Phosphatidate cytidylyltransferase (CDS1), Phosphatidate cytidylyltransferase, mitochondrial (TAM41)
2. CDP-DG(10:0/14:0) + Glycerol 3-phosphate => PGP(16:0/16:0) + Hydrogen Ion + Cytidine monophosphate; enzyme: CDP-diacylglycerol--glycerol-3-phosphate 3-phosphatidyltransferase (PGS1)
3. PGP(16:0/16:0) + water => phosphate + PG(16:0/16:0); enzyme: Phosphatidylglycerophosphatase GEP4, mitochondrial (GEP4)
4. PG(16:0/16:0) + CDP-DG(16:1(11Z)/24:0) => Cytidine monophosphate + Hydrogen Ion + CL(10:0/14:0/16:1(11Z)/24:0); enzyme: Cardiolipin synthase (CRD1)
5. CL(10:0/14:0/16:1(11Z)/24:0) => 1-MLCL(0:0/16:0/16:0/16:0); enzyme: Cld1p (N1P9W4)
6. 2-MLCL(16:0/16:0/16:0/0:0) => CL(10:0/14:0/16:1(11Z)/24:0); enzyme: Taz1p (N1NWI7)